L-cysteine biosynthesis I in Bacteroides caecimuris
Subsystem of I48 (AGStecher/OMM12-Resource), a genome-scale metabolic model of Bacteroides caecimuris. It holds 6 reactions and 5 genes.

reaction | equation | compartment | EC | gene rule | PMID
acetyl-CoA:L-serine O-acetyltransferase | Acetyl-CoA + L-Serine → CoA + O-Acetyl-L-serine | cytosol | 2.3.1.30 | QQR15760_1 | -
O3-acetyl-L-serine:hydrogen-sulfide 2-amino-2-carboxyethyltransferase | O-Acetyl-L-serine + H2S → Acetate + L-Cysteine | cytosol | 2.5.1.47 | QQR15880_1 or QQR16750_1 | -
O3-Acetyl-L-serine acetate-lyase (adding hydrogen sulfide) | O-Acetyl-L-serine + H2S2O3 ⇌ H+ + Acetate + S-sulfocysteine | cytosol | 2.5.1.47 | QQR15880_1 or QQR16750_1 | -
cysteine synthase (Selenide) | O-Acetyl-L-serine + Selenide ⇌ H+ + Acetate + L-Selenocysteine | cytosol | 2.5.1.47 | QQR15880_1 or QQR16750_1 | -
O3-Acetyl-L-serine acetate-lyase (adding hydrogen sulfide) | O-Acetyl-L-serine + Selenide → H+ + Acetate + Selenocysteine | cytosol | 2.5.1.47 | QQR15880_1 or QQR16750_1 | -
O3-acetyl-L-serine:thiosulfate 2-amino-2-carboxyethyltransferase (reducing, L-cysteine-forming) | O-Acetyl-L-serine + H2S2O3 + trdrd → H+ + Acetate + L-Cysteine + Sulfite + trdox | cytosol | 2.5.1.49 | QQR15880_1 or QQR16446_1 or QQR16731_1 or QQR16750_1 | -

Genes: QQR15760_1, QQR15880_1, QQR16750_1, QQR16446_1, QQR16731_1